Propanoate metabolism in Staphylococcus aureus subsp aureus ATCC 51811
Subsystem of AGORA2 Staphylococcus aureus subsp aureus ATCC 51811, a genome-scale metabolic model of Staphylococcus aureus subsp aureus ATCC 51811, version 2.01. It holds 5 reactions and 7 genes.

reaction | equation | compartment | EC | gene rule | PMID
Acetoacetyl Coenzyme A:Acetate Coa-Transferase | Acetoacetate + ATP + CoA => Acetoacetyl-CoA + AMP + Diphosphate | cytosol | 6.2.1.16 | (HMPREF0782_RS11895 or HMPREF0782_RS11625 or HMPREF0782_RS10230) and unknown gene | -
2-Oxobutanoate formate lyase | 2-Oxobutanoate + CoA => Formate + Propanoyl-CoA | cytosol | 2.3.1.54 | HMPREF0782_RS11665 | -
Phosphate acetyltransferase | phosphate + Propanoyl-CoA => CoA + Propanoyl phosphate | cytosol | 2.3.1.8 | HMPREF0782_RS10170 | -
Propionate kinase | ADP + Propanoyl phosphate <=> ATP + Propionate | cytosol | 2.7.2.1 | HMPREF0782_RS04865 | -
Acetate Coenzyme A Ligase (ADP-Forming) | ATP + CoA + Propionate => ADP + phosphate + Propanoyl-CoA | cytosol | 6.2.1.13 | unknown gene and HMPREF0782_RS04750 | -